L_lactis_310 (DriesClose/Validation-PaRMMoSaHN): long-chain fatty acid activation
Organism: an organism or community that the file does not name
33 reactions and 1 gene.

reaction | equation | compartment | EC | gene rule | PMID
rxn00873_c0: Butanoate:CoA ligase (AMP-forming) | ATP + CoA + Butyrate → PPi + H+ + AMP + Butyryl-CoA | cytosol | 6.2.1.2, 6.2.1.3 | MAHDIM_04390 | -
rxn00947_c0: Palmitate:CoA ligase (AMP-forming) | ATP + CoA + Palmitate → PPi + H+ + AMP + Palmitoyl-CoA | cytosol | 6.2.1.2, 6.2.1.3 | MAHDIM_04390 | -
rxn05247_c0: FACOAL140(ISO) | ATP + CoA + fa1 → PPi + AMP + fa1coa | cytosol | 6.2.1.2, 6.2.1.3 | MAHDIM_04390 | -
rxn05248_c0: FACOAL150(anteiso) | ATP + CoA + fa4 → PPi + AMP + fa4coa | cytosol | 6.2.1.2, 6.2.1.3 | MAHDIM_04390 | -
rxn05249_c0: FACOAL150(ISO) | ATP + CoA + fa3 → PPi + AMP + fa3coa | cytosol | 6.2.1.2, 6.2.1.3 | MAHDIM_04390 | -
rxn05250_c0: FACOAL160(ISO) | ATP + CoA + fa6 → PPi + AMP + fa6coa | cytosol | 6.2.1.2, 6.2.1.3 | MAHDIM_04390 | -
rxn05251_c0: FACOAL170(anteiso) | ATP + CoA + fa12 → PPi + AMP + fa12coa | cytosol | 6.2.1.2, 6.2.1.3 | MAHDIM_04390 | -
rxn05252_c0: FACOAL170(ISO) | ATP + CoA + fa11 → PPi + AMP + fa11coa | cytosol | 6.2.1.2, 6.2.1.3 | MAHDIM_04390 | -
rxn05736_c0: acyl-coenzyme A ligase | ATP + CoA + Myristic acid → PPi + H+ + AMP + Myristoyl-CoA | cytosol | 6.2.1.2, 6.2.1.3 | MAHDIM_04390 | -
rxn08448_c0: fatty-acid-CoA ligase (decanoate transport via vectoral Co-A coupling) | ATP [cytosol] + CoA [cytosol] + H+ [extracellular space] + Decanoate [extracellular space] → PPi [cytosol] + 2 H+ [cytosol] + AMP [cytosol] + Decanoyl-CoA [cytosol] | several | 6.2.1.2, 6.2.1.3 | MAHDIM_04390 | -
rxn08449_c0: fatty-acid-CoA ligase (dodecanoate transport via vectoral Co-A coupling) | ATP [cytosol] + CoA [cytosol] + H+ [extracellular space] + ddca [extracellular space] → PPi [cytosol] + 2 H+ [cytosol] + AMP [cytosol] + Lauroyl-CoA [cytosol] | several | 6.2.1.2, 6.2.1.3 | MAHDIM_04390 | -
rxn08450_c0: fatty-acid-CoA ligase (tetradecanoate transport via vectoral Co-A coupling) | ATP [cytosol] + CoA [cytosol] + H+ [extracellular space] + Myristic acid [extracellular space] → PPi [cytosol] + 2 H+ [cytosol] + AMP [cytosol] + Myristoyl-CoA [cytosol] | several | 6.2.1.2, 6.2.1.3 | MAHDIM_04390 | -
rxn08451_c0: fatty-acid-CoA ligase (tetradecenoate transport via vectoral Co-A coupling) | ATP [cytosol] + CoA [cytosol] + H+ [extracellular space] + tetradecenoate [extracellular space] → PPi [cytosol] + H+ [cytosol] + AMP [cytosol] + Tetradecenoyl-CoA [cytosol] | several | 6.2.1.2, 6.2.1.3 | MAHDIM_04390 | -
rxn08452_c0: fatty-acid-CoA ligase (hexadecanoate transport via vectoral Co-A coupling) | ATP [cytosol] + CoA [cytosol] + H+ [extracellular space] + Palmitate [extracellular space] → PPi [cytosol] + 2 H+ [cytosol] + AMP [cytosol] + Palmitoyl-CoA [cytosol] | several | 6.2.1.2, 6.2.1.3 | MAHDIM_04390 | -
rxn08453_c0: fatty-acid-CoA ligase (hexadecenoate transport via vectoral Co-A coupling) | ATP [cytosol] + CoA [cytosol] + H+ [extracellular space] + hexadecenoate [extracellular space] → PPi [cytosol] + H+ [cytosol] + AMP [cytosol] + Hexadecenoyl-CoA [cytosol] | several | 6.2.1.2, 6.2.1.3 | MAHDIM_04390 | -
rxn08454_c0: fatty-acid-CoA ligase (octadecanoate transport via vectoral Co-A coupling) | ATP [cytosol] + CoA [cytosol] + H+ [extracellular space] + ocdca [extracellular space] → PPi [cytosol] + 2 H+ [cytosol] + AMP [cytosol] + strcoa [cytosol] | several | 6.2.1.2, 6.2.1.3 | MAHDIM_04390 | -
rxn08455_c0: fatty-acid-CoA ligase (octadecenoate transport via vectoral Co-A coupling) | ATP [cytosol] + CoA [cytosol] + H+ [extracellular space] + octadecenoate [extracellular space] → PPi [cytosol] + H+ [cytosol] + AMP [cytosol] + Octadecenoyl-CoA [cytosol] | several | 6.2.1.2, 6.2.1.3 | MAHDIM_04390 | -
rxn08456_c0: fatty-acid-CoA ligase (hexanoate transport via vectoral Co-A coupling) | ATP [cytosol] + CoA [cytosol] + H+ [extracellular space] + Hexanoate [extracellular space] → PPi [cytosol] + 2 H+ [cytosol] + AMP [cytosol] + Hexanoyl-CoA [cytosol] | several | 6.2.1.2, 6.2.1.3 | MAHDIM_04390 | -
rxn08457_c0: fatty-acid-CoA ligase (octanoate transport via vectoral Co-A coupling) | ATP [cytosol] + CoA [cytosol] + H+ [extracellular space] + octanoate [extracellular space] → PPi [cytosol] + 2 H+ [cytosol] + AMP [cytosol] + Octanoyl-CoA [cytosol] | several | 6.2.1.2, 6.2.1.3 | MAHDIM_04390 | -
rxn09444_c0: octanoyl-CoA ligase | ATP + CoA + octanoate → PPi + H+ + AMP + Octanoyl-CoA | cytosol | 6.2.1.2, 6.2.1.3 | MAHDIM_04390 | -
rxn09447_c0: fatty-acid--CoA ligase (octadecynoate) | ATP + CoA + octadecynoate → PPi + AMP + Octadecynoyl-CoA | cytosol | 6.2.1.2, 6.2.1.3 | MAHDIM_04390 | -
rxn09449_c0: acyl-coenzyme A ligase | ATP + CoA + ocdca → PPi + H+ + AMP + strcoa | cytosol | 6.2.1.2, 6.2.1.3 | MAHDIM_04390 | -
rxn09452_c0: acyl-coenzyme A ligase | ATP + CoA + ddca → PPi + H+ + AMP + Lauroyl-CoA | cytosol | 6.2.1.2, 6.2.1.3 | MAHDIM_04390 | -
rxn09453_c0: fatty-acid--CoA ligase (decanoate), peroxisomal | ATP + CoA + Decanoate → PPi + H+ + AMP + Decanoyl-CoA | cytosol | 6.2.1.2, 6.2.1.3 | MAHDIM_04390 | -
rxn10019_c0: fatty-acid--CoA ligase (Iso-C16:1) | ATP + CoA + Fatty acid (Iso-C16:1) ⇌ PPi + H+ + AMP + Iso-C16:1 CoA | cytosol | 6.2.1.2, 6.2.1.3 | MAHDIM_04390 | -
rxn10020_c0: fatty-acid--CoA ligase (anteiso-C17:1) | ATP + CoA + Fatty acid (Anteiso-C17:1) ⇌ PPi + H+ + AMP + Anteiso-C17:1 CoA | cytosol | 6.2.1.2, 6.2.1.3 | MAHDIM_04390 | -
rxn10021_c0: fatty-acid--CoA ligase (Iso-C17:1) | ATP + CoA + Fatty acid (Iso-C17:1) ⇌ PPi + H+ + AMP + Iso-C17:1 CoA | cytosol | 6.2.1.2, 6.2.1.3 | MAHDIM_04390 | -
rxn10404_c0: fatty-acid--CoA ligase (Iso-C14:0) | ATP + CoA + fa1 → PPi + AMP + Iso-C14:0 CoA | cytosol | 6.2.1.2, 6.2.1.3 | MAHDIM_04390 | -
rxn10405_c0: fatty-acid--CoA ligase (anteiso-C15:0) | ATP + CoA + fa4 → PPi + AMP + Anteiso-C15:0 CoA | cytosol | 6.2.1.2, 6.2.1.3 | MAHDIM_04390 | -
rxn10406_c0: fatty-acid--CoA ligase (Iso-C15:0) | ATP + CoA + fa3 → PPi + AMP + Iso-C15:0 CoA | cytosol | 6.2.1.2, 6.2.1.3 | MAHDIM_04390 | -
rxn10407_c0: fatty-acid--CoA ligase (Iso-C16:0) | ATP + CoA + fa6 → PPi + AMP + Iso-C16:0 CoA | cytosol | 6.2.1.2, 6.2.1.3 | MAHDIM_04390 | -
rxn10409_c0: fatty-acid--CoA ligase (Iso-C17:0) | ATP + CoA + fa11 → PPi + AMP + Iso-C17:0 CoA | cytosol | 6.2.1.2, 6.2.1.3 | MAHDIM_04390 | -
rxn12282_c0: acyl coa transferase (c18:1(c9)) | ATP + CoA + Oleate → PPi + H+ + AMP + cis-octadec-9-enoyl-coa | cytosol | 6.2.1.2, 6.2.1.3 | MAHDIM_04390 | -